# Metabolic pathways - Clostridium acetobutylicum DSM 1731 (part 4 of 6)
KEGG pathway cae01100
Organism: Clostridium acetobutylicum DSM 1731 (Prokaryotes > Bacteria > Clostridia > Clostridium)
Derived from the reference map by orthology, which does not show that the pathway is active here.

## C10-C20 isoprenoid biosynthesis, bacteria (module M00364, partly present)
1. Dimethylallyl diphosphate + Isopentenyl diphosphate <=> Geranyl diphosphate. Dimethylallyl diphosphate + Isopentenyl diphosphate <=> Diphosphate + Geranyl diphosphate (R01658, EC 2.5.1.1). Catalysed by geranylgeranyl diphosphate synthase, type II: SMB_G2113.
2. Geranyl diphosphate + Isopentenyl diphosphate <=> trans,trans-Farnesyl diphosphate. Geranyl diphosphate + Isopentenyl diphosphate <=> Diphosphate + trans,trans-Farnesyl diphosphate (R02003, EC 2.5.1.10). Catalysed by geranylgeranyl diphosphate synthase, type II: SMB_G2113.
3. trans,trans-Farnesyl diphosphate + Isopentenyl diphosphate <=> Geranylgeranyl diphosphate. trans,trans-Farnesyl diphosphate + Isopentenyl diphosphate <=> Diphosphate + Geranylgeranyl diphosphate (R02061, EC 2.5.1.29). Catalysed by geranylgeranyl diphosphate synthase, type II: SMB_G2113.

## Polyamine biosynthesis, arginine => agmatine => putrescine => spermidine (module M00133, partly present)
1. L-Arginine <=> Agmatine. L-Arginine <=> Agmatine + CO2 (R00566, EC 4.1.1.19). Catalysed by arginine decarboxylase: speA (SMB_G2372).
2. Agmatine <=> Putrescine. Reaction R01157. No gene is listed for this step.
3. New starting compound: S-Adenosyl-L-methionine <=> S-Adenosylmethioninamine. S-Adenosyl-L-methionine + H+ <=> S-Adenosylmethioninamine + CO2 (R00178, EC 4.1.1.50). Catalysed by S-adenosylmethionine decarboxylase: speD (SMB_G2636).
4. S-Adenosylmethioninamine + Putrescine <=> Spermidine. S-Adenosylmethioninamine + Putrescine <=> 5'-Methylthioadenosine + Spermidine (R01920, EC 2.5.1.16). Catalysed by spermidine synthase: SMB_G2637.

## Biotin biosynthesis, pimeloyl-ACP/CoA => biotin (module M00123, partly present)
1. Pimeloyl-[acyl-carrier protein] <=> 8-Amino-7-oxononanoate. Reaction R10124. No gene is listed for this step.
2. New starting compound: Pimeloyl-CoA <=> 8-Amino-7-oxononanoate. Reaction R03210. No gene is listed for this step.
3. 8-Amino-7-oxononanoate <=> 7,8-Diaminononanoate. S-Adenosyl-L-methionine + 8-Amino-7-oxononanoate <=> S-Adenosyl-4-methylthio-2-oxobutanoate + 7,8-Diaminononanoate (R03231, EC 2.6.1.62). Catalysed by adenosylmethionine---8-amino-7-oxononanoate aminotransferase: bioA (SMB_G1385).
4. 7,8-Diaminononanoate <=> Dethiobiotin. ATP + 7,8-Diaminononanoate + CO2 <=> ADP + Orthophosphate + Dethiobiotin (R03182, EC 6.3.3.3). Catalysed by dethiobiotin synthetase: bioD (SMB_G1384).
5. Dethiobiotin <=> Biotin. Dethiobiotin + Sulfur donor + 2 S-Adenosyl-L-methionine + 2 e- + 2 H+ <=> Biotin + 2 L-Methionine + 2 5'-Deoxyadenosine (R01078, EC 2.8.1.6). Catalysed by biotin synthase: bioB (SMB_G0215), SMB_G1656.

## Isoleucine biosynthesis, pyruvate => 2-oxobutanoate (module M00535, partly present)
1. Pyruvate <=> (R)-2-Methylmalate. Reaction R07399. No gene is listed for this step.
2. (R)-2-Methylmalate <=> 2-Methylmaleate. (R)-2-Methylmalate <=> 2-Methylmaleate + H2O (R03896, EC 4.2.1.35). Catalysed by 3-isopropylmalate/(R)-2-methylmalate dehydratase large subunit: leuC; 3-isopropylmalate/(R)-2-methylmalate dehydratase small subunit: leuD.
3. 2-Methylmaleate <=> D-erythro-3-Methylmalate. 2-Methylmaleate + H2O <=> D-erythro-3-Methylmalate (R03898, EC 4.2.1.35). Catalysed by 3-isopropylmalate/(R)-2-methylmalate dehydratase large subunit: leuC; 3-isopropylmalate/(R)-2-methylmalate dehydratase small subunit: leuD.
4. D-erythro-3-Methylmalate <=> 2-Oxobutanoate. 2-Oxobutanoate + CO2 + NADH + H+ <=> D-erythro-3-Methylmalate + NAD+ (R00994, EC 1.1.1.85). Catalysed by 3-isopropylmalate dehydrogenase: leuB.

## Guanine ribonucleotide degradation, GMP => Urate (module M00959, partly present)
1. GMP <=> Guanosine. GMP + H2O <=> Guanosine + Orthophosphate (R01227, EC 3.1.3.5). Catalysed by 2',3'-cyclic-nucleotide 2'-phosphodiesterase / 3'-nucleotidase / 5'-nucleotidase: SMB_G0361.
2. Guanosine <=> Guanine. Guanosine + Orthophosphate <=> Guanine + alpha-D-Ribose 1-phosphate (R02147, EC 2.4.2.1). Catalysed by purine-nucleoside phosphorylase: punA; purine-nucleoside/S-methyl-5'-thioadenosine phosphorylase / adenosine deaminase: yfiH.
3. Guanine <=> Xanthine. Guanine + H2O <=> Xanthine + Ammonia (R01676, EC 3.5.4.3). Catalysed by guanine deaminase: SMB_G0288.
4. Xanthine <=> Urate. Reaction R02103 or R02107. No gene is listed for this step.

## Acylglycerol degradation (module M00098, partly present)
1. Triacylglycerol <=> 1,2-Diacyl-sn-glycerol. Triacylglycerol + H2O <=> 1,2-Diacyl-sn-glycerol + Fatty acid (R02250, EC 3.1.1.3). Catalysed by triacylglycerol lipase: SMB_G1046.
2. 1,2-Diacyl-sn-glycerol <=> 1-Acylglycerol. 1,2-Diacyl-sn-glycerol + H2O <=> 1-Acylglycerol + Fatty acid (R02687, EC 3.1.1.3). Catalysed by triacylglycerol lipase: SMB_G1046.
3. 1-Acylglycerol <=> Glycerol. Reaction R01351. No gene is listed for this step.

## Glycogen degradation, glycogen => glucose-6P (module M00855, partly present)
1. Starch <=> D-Glucose 1-phosphate. Starch + Orthophosphate <=> Amylose + D-Glucose 1-phosphate (R02111, EC 2.4.1.1). Catalysed by glycogen phosphorylase: SMB_G0874, glgP (SMB_G1689); pullulanase: SMB_G2714.
2. D-Glucose 1-phosphate <=> D-Glucose 6-phosphate (R08639, EC 5.4.2.2). Catalysed by phosphoglucomutase: SMB_G2371.

## Further reactions
* Hexanoyl-CoA <=> trans-Hex-2-enoyl-CoA. Hexanoyl-CoA + FAD <=> trans-Hex-2-enoyl-CoA + FADH2 (R04751, EC 1.3.8.1). Catalysed by butyryl-CoA dehydrogenase: bcd (SMB_G2746).
* 3-Oxohexanoyl-CoA <=> Butanoyl-CoA + Acetyl-CoA. Acetyl-CoA + Butanoyl-CoA <=> CoA + 3-Oxohexanoyl-CoA (R01177, EC 2.3.1.9). Catalysed by acetyl-CoA C-acetyltransferase: SMB_G2909, thil (SMB_P077).
* Butanoyl-CoA <=> Crotonoyl-CoA. Butanoyl-CoA + FAD <=> FADH2 + Crotonoyl-CoA (R01175, EC 1.3.8.1). Catalysed by butyryl-CoA dehydrogenase: bcd.
* Crotonoyl-CoA <=> (S)-3-Hydroxybutanoyl-CoA. (S)-3-Hydroxybutanoyl-CoA <=> Crotonoyl-CoA + H2O (R03026, EC 4.2.1.150). Catalysed by short-chain-enoyl-CoA hydratase: fadB (SMB_G2044), crt (SMB_G2747).
* Acetoacetyl-CoA <=> Acetyl-CoA. 2 Acetyl-CoA <=> CoA + Acetoacetyl-CoA (R00238, EC 2.3.1.9). Catalysed by acetyl-CoA C-acetyltransferase: SMB_G2909, thil.
* Acetaldehyde <=> Acetyl-CoA. Acetaldehyde + CoA + NAD+ <=> Acetyl-CoA + NADH + H+ (R00228, EC 1.2.1.10). Catalysed by acetaldehyde dehydrogenase / alcohol dehydrogenase: adhe (SMB_P034), adhe1 (SMB_P160).
* 2-Oxoglutarate + Acetyl-CoA <=> (R)-2-Hydroxybutane-1,2,4-tricarboxylate. Acetyl-CoA + H2O + 2-Oxoglutarate <=> (R)-2-Hydroxybutane-1,2,4-tricarboxylate + CoA (R00271, EC 2.3.3.14). Catalysed by homocitrate synthase NifV: SMB_G0265, nifV (SMB_G0266).
* 2-Oxoglutarate <=> L-Glutamate. L-Glutamate + NADP+ + H2O <=> 2-Oxoglutarate + Ammonia + NADPH + H+ (R00248, EC 1.4.1.13, 1.4.1.4). Catalysed by glutamate dehydrogenase (NADP+): SMB_G0753; glutamate synthase (NADPH) large chain: gltB (SMB_G1698); glutamate synthase (NADPH) small chain: SMB_G0780, SMB_G1699.
* 5'-Methylthioadenosine <=> 5-Methylthio-D-ribose. 5'-Methylthioadenosine + H2O <=> Adenine + 5-Methylthio-D-ribose (R01401, EC 3.2.2.9). Catalysed by adenosylhomocysteine nucleosidase: pfs.
* 5'-Methylthioadenosine <=> S-Methyl-5-thio-D-ribose 1-phosphate. 5'-Methylthioadenosine + Orthophosphate <=> Adenine + S-Methyl-5-thio-D-ribose 1-phosphate (R01402, EC 2.4.2.28). Catalysed by purine-nucleoside/S-methyl-5'-thioadenosine phosphorylase / adenosine deaminase: yfiH.
* 5-Aminopentanoate <=> 5-Oxopentanoate. 5-Aminopentanoate + 2-Oxoglutarate <=> 5-Oxopentanoate + L-Glutamate (R02274, EC 2.6.1.48). Catalysed by 4-aminobutyrate aminotransferase / (S)-3-amino-2-methylpropionate transaminase / 5-aminovalerate transaminase: gabT (SMB_G0376), gabT (SMB_G1452).
* Hydroxypyruvate <=> D-Glycerate. D-Glycerate + NAD+ <=> Hydroxypyruvate + NADH + H+ (R01388, EC 1.1.1.29). Catalysed by glycerate dehydrogenase: SMB_G2981.
* D-Glycerate <=> 2-Phospho-D-glycerate. D-Glycerate + ATP <=> 2-Phospho-D-glycerate + ADP (R08572, EC 2.7.1.165). Catalysed by glycerate 2-kinase: SMB_G2870.
* L-Glutamate <=> L-Glutamyl-tRNA(Glu). tRNA(Glu) + L-Glutamate + ATP <=> L-Glutamyl-tRNA(Glu) + Diphosphate + AMP (R05578, EC 6.1.1.17). Catalysed by glutamyl-tRNA synthetase: gltX (SMB_G1007).
* 2-Phosphoglycolate <=> Glycolate. 2-Phosphoglycolate + H2O <=> Glycolate + Orthophosphate (R01334, EC 3.1.3.18). Catalysed by phosphoglycolate phosphatase: gph (SMB_G0426), SMB_G2531.
* Uridine <=> alpha-D-Ribose 1-phosphate. Uridine + Orthophosphate <=> Uracil + alpha-D-Ribose 1-phosphate (R01876, EC 2.4.2.2). Catalysed by pyrimidine-nucleoside phosphorylase: pdp (SMB_G1571).
* N-Acetyl-L-2-amino-6-oxopimelate <=> N6-Acetyl-LL-2,6-diaminoheptanedioate. N6-Acetyl-LL-2,6-diaminoheptanedioate + 2-Oxoglutarate <=> N-Acetyl-L-2-amino-6-oxopimelate + L-Glutamate (R04467, EC 2.6.1.-). Catalysed by aminotransferase: patA (SMB_G0383).
* D-Xylulose <=> D-Xylulose 5-phosphate. ATP + D-Xylulose <=> ADP + D-Xylulose 5-phosphate (R01639, EC 2.7.1.17). Catalysed by xylulokinase: xylB (SMB_G2647).
* (3S)-3-Hydroxyadipyl-CoA <=> 3-Oxoadipyl-CoA. (3S)-3-Hydroxyadipyl-CoA + NAD+ <=> 3-Oxoadipyl-CoA + NADH + H+ (R06941, EC 1.1.1.157). Catalysed by 3-hydroxybutyryl-CoA dehydrogenase: hbd (SMB_G2743).
* 3,4-Dihydroxy-L-phenylalanine <=> 4,5-seco-Dopa. 3,4-Dihydroxy-L-phenylalanine + Oxygen <=> 4,5-seco-Dopa (R08836, EC 1.13.11.-). Catalysed by 4,5-DOPA dioxygenase extradiol: ygiD (SMB_G0868).
* (Z)-But-2-ene-1,2,3-tricarboxylate <=> (2S,3R)-3-Hydroxybutane-1,2,3-tricarboxylate. (2S,3R)-3-Hydroxybutane-1,2,3-tricarboxylate <=> (Z)-But-2-ene-1,2,3-tricarboxylate + H2O (R04425, EC 4.2.1.99). Catalysed by aconitate hydratase A / 2-methylisocitrate dehydratase: leuC1.
* L-Leucine <=> 4-Methyl-2-oxopentanoate. L-Leucine + 2-Oxoglutarate <=> 4-Methyl-2-oxopentanoate + L-Glutamate (R01090, EC 2.6.1.42). Catalysed by branched-chain amino acid aminotransferase: ilvE, SMB_G2259.
* Oxaloacetate <=> L-Aspartate. L-Aspartate + 2-Oxoglutarate <=> Oxaloacetate + L-Glutamate (R00355, EC 2.6.1.1). Catalysed by aspartate aminotransferase: yfbQ, aspB; aspartate aminotransferase: yhdR.
* Anthraniloyl-CoA <=> 2-Methylquinolin-4-ol. Anthraniloyl-CoA + 2 Malonyl-CoA <=> 2-Methylquinolin-4-ol + 3 CO2 + 3 CoA (R12049, EC 2.3.1.-). Catalysed by acyl carrier protein: acpP (SMB_G1772), SMB_G3350, acpP (SMB_G3618).
* Indoleglycerol phosphate <=> Indole. Indoleglycerol phosphate <=> Indole + D-Glyceraldehyde 3-phosphate (R02340, EC 4.2.1.20). Catalysed by tryptophan synthase alpha chain: trpA; tryptophan synthase beta chain: trpB.
* Nitrogen <=> Ammonia. 16 ATP + Nitrogen + 8 Reduced ferredoxin + 8 H+ + 16 H2O <=> 16 Orthophosphate + 16 ADP + 8 Oxidized ferredoxin + 2 Ammonia + Hydrogen (R05185, EC 1.18.6.1). Catalysed by nitrogenase molybdenum-iron protein alpha chain: nifD (SMB_G0261); nitrogenase iron protein NifH: nifH (SMB_G0258); nitrogenase molybdenum-iron protein beta chain: nifK (SMB_G0262).
* 2,3,4,5-Tetrahydrodipicolinate <=> LL-2,6-Diaminoheptanedioate. LL-2,6-Diaminoheptanedioate + 2-Oxoglutarate <=> 2,3,4,5-Tetrahydrodipicolinate + L-Glutamate + H2O (R07613, EC 2.6.1.83). Catalysed by LL-diaminopimelate aminotransferase: dapL (SMB_G1740).
* CO2 <=> CO. CO + H2O + 2 Oxidized ferredoxin <=> CO2 + 2 Reduced ferredoxin + 2 H+ (R07157, EC 1.2.7.4). Catalysed by anaerobic carbon-monoxide dehydrogenase catalytic subunit: cooS (SMB_G0117), SMB_G2533.
* 5,10-Methylenetetrahydrofolate <=> 5-Methyltetrahydrofolate. 5-Methyltetrahydrofolate + NAD+ <=> 5,10-Methylenetetrahydrofolate + NADH + H+ (R07168, EC 1.5.1.54). Catalysed by methionine synthase / methylenetetrahydrofolate reductase (NADH): SMB_G0297.
* D-Glyceraldehyde 3-phosphate <=> 3-Phospho-D-glycerate. D-Glyceraldehyde 3-phosphate + NADP+ + H2O <=> 3-Phospho-D-glycerate + NADPH + H+ (R01058, EC 1.2.1.9). Catalysed by glyceraldehyde-3-phosphate dehydrogenase (NADP+): SMB_G3698.
* Thiamin monophosphate <=> Thiamine. Thiamin monophosphate + H2O <=> Thiamine + Orthophosphate (R02135, EC 3.1.3.100). Catalysed by ribosome biogenesis GTPase / thiamine phosphate phosphatase: rsgA (SMB_G1754).
* Thiamine <=> Thiamin diphosphate. ATP + Thiamine <=> AMP + Thiamin diphosphate (R00619, EC 2.7.6.2). Catalysed by thiamine pyrophosphokinase: thiN (SMB_G1756).
* 7,8-Dihydroneopterin 3'-triphosphate <=> 6-Pyruvoyltetrahydropterin. 7,8-Dihydroneopterin 3'-triphosphate <=> 6-Pyruvoyltetrahydropterin + Triphosphate (R04286, EC 4.2.3.12). Catalysed by 6-pyruvoyltetrahydropterin/6-carboxytetrahydropterin synthase: SMB_G2620, queD.
* Luteolin <=> Eriodictyol (R13069). Catalysed by flavone/flavonol reductase: SMB_G2563.
* Apigenin <=> Naringenin (R13066). Catalysed by flavone/flavonol reductase: SMB_G2563.
* Ammonia <=> L-Glutamine. ATP + L-Glutamate + Ammonia <=> ADP + Orthophosphate + L-Glutamine (R00253, EC 6.3.1.2). Catalysed by glutamine synthetase: glnA (SMB_G2693).
* 2,4-Bis(acetamido)-2,4,6-trideoxy-beta-L-altropyranose <=> Pseudaminic acid. 2,4-Bis(acetamido)-2,4,6-trideoxy-beta-L-altropyranose + Phosphoenolpyruvate + H2O <=> Pseudaminic acid + Orthophosphate (R09841, EC 2.5.1.97). Catalysed by pseudaminic acid synthase: SMB_G2220.
* (2R)-O-Phospho-3-sulfolactate <=> (2R)-3-Sulfolactate. (2R)-O-Phospho-3-sulfolactate + H2O <=> (2R)-3-Sulfolactate + Orthophosphate (R05789, EC 3.1.3.71). Catalysed by 2-phosphosulfolactate phosphatase: SMB_G3269.
* (2R)-3-Sulfolactate <=> 3-Sulfopyruvate. (2R)-3-Sulfolactate + NAD+ <=> 3-Sulfopyruvate + NADH + H+ (R07136, EC 1.1.1.337). Catalysed by L-2-hydroxycarboxylate dehydrogenase (NAD+): mdh (SMB_G0579).
* L-Arginine <=> L-Ornithine + Urea. L-Arginine + H2O <=> L-Ornithine + Urea (R00551, EC 3.5.3.1). Catalysed by arginase: SMB_G1072.
* D-Glyceraldehyde <=> D-Glycerate. D-Glyceraldehyde + H2O + Oxidized ferredoxin <=> D-Glycerate + H+ + Reduced ferredoxin (R08571, EC 1.2.7.5). Catalysed by aldehyde:ferredoxin oxidoreductase: aor (SMB_G2050).
* Sedoheptulose 7-phosphate <=> D-glycero-beta-D-manno-Heptose 7-phosphate (R05645, EC 5.3.1.28). Catalysed by D-sedoheptulose 7-phosphate isomerase: gmhA.
* D-glycero-beta-D-manno-Heptose 1,7-bisphosphate <=> D-glycero-beta-D-manno-Heptose 1-phosphate. D-glycero-beta-D-manno-Heptose 1,7-bisphosphate + H2O <=> D-glycero-beta-D-manno-Heptose 1-phosphate + Orthophosphate (R05647, EC 3.1.3.82). Catalysed by D-glycero-D-manno-heptose 1,7-bisphosphate phosphatase: SMB_G3089.
* Propanoyl-CoA <=> Propenoyl-CoA. Electron-transferring flavoprotein + Propanoyl-CoA <=> Reduced electron-transferring flavoprotein + Propenoyl-CoA (R04432, EC 1.3.8.1). Catalysed by butyryl-CoA dehydrogenase: bcd.
* O-Phospho-L-homoserine <=> L-Threonine. O-Phospho-L-homoserine + H2O <=> L-Threonine + Orthophosphate (R01466, EC 4.2.3.1). Catalysed by threonine synthase: thrC (SMB_G1016).
* Reduced FMN <=> FMN. Reduced FMN + NAD+ <=> FMN + NADH + H+ (R05705, EC 1.5.1.39). Catalysed by FMN reductase [NAD(P)H]: nfrA2 (SMB_G0733).
* L-Ribulose 5-phosphate <=> D-Xylulose 5-phosphate (R05850, EC 5.1.3.4). Catalysed by L-ribulose-5-phosphate 4-epimerase: araD (SMB_G1364).
* Acetoacetate <=> Acetone. Acetoacetate <=> Acetone + CO2 (R01366, EC 4.1.1.4). Catalysed by acetoacetate decarboxylase: adc (SMB_P163).
* L-Serine <=> Pyruvate. L-Serine <=> Pyruvate + Ammonia (R00220, EC 4.3.1.17). Catalysed by L-serine dehydratase: sdhB (SMB_G0687), SMB_G0688.
* 8-Amino-7-(carboxyamino)nonanoate <=> Dethiobiotin. 8-Amino-7-(carboxyamino)nonanoate + ATP <=> Dethiobiotin + ADP + Orthophosphate (R12934, EC 6.3.3.3). Catalysed by dethiobiotin synthetase: bioD.
* CDP-4-dehydro-6-deoxy-D-glucose <=> CDP-4-dehydro-3,6-dideoxy-D-glucose. CDP-4-dehydro-3,6-dideoxy-D-glucose + NAD+ + H2O <=> CDP-4-dehydro-6-deoxy-D-glucose + NADH + H+ (R03391, EC 1.17.1.1). Catalysed by CDP-4-dehydro-6-deoxyglucose reductase, E1: rfbH (SMB_G2211).
* CDP-4-dehydro-6-deoxy-D-glucose <=> CDP-4-dehydro-3,6-dideoxy-D-glucose. CDP-4-dehydro-3,6-dideoxy-D-glucose + NADP+ + H2O <=> CDP-4-dehydro-6-deoxy-D-glucose + NADPH + H+ (R03392, EC 1.17.1.1). Catalysed by CDP-4-dehydro-6-deoxyglucose reductase, E1: rfbH.
* L-Glutamate + L-Cysteine <=> gamma-L-Glutamyl-L-cysteine. ATP + L-Glutamate + L-Cysteine <=> ADP + Orthophosphate + gamma-L-Glutamyl-L-cysteine (R00894, EC 6.3.2.2). Catalysed by glutamate---cysteine ligase: gshA (SMB_G1564).
* UDP-N-acetyl-alpha-D-glucosamine <=> UDP-N-acetyl-2-amino-2-deoxy-D-glucuronate. UDP-N-acetyl-alpha-D-glucosamine + 2 NAD+ + H2O <=> UDP-N-acetyl-2-amino-2-deoxy-D-glucuronate + 2 NADH + 2 H+ (R00421, EC 1.1.1.136). Catalysed by UDP-N-acetyl-D-glucosamine dehydrogenase: SMB_G3347.
* Decaprenol phosphate + UDP-N-acetyl-D-glucosamine <=> GlcNAc-pyrophosphoryldecaprenol. UDP-N-acetyl-D-glucosamine + Decaprenol phosphate <=> UMP + GlcNAc-pyrophosphoryldecaprenol (R12075, EC 2.7.8.35). Catalysed by UDP-GlcNAc:undecaprenyl-phosphate/decaprenyl-phosphate GlcNAc-1-phosphate transferase: tagO (SMB_G2911).
* S-Adenosyl-L-methionine <=> S-Adenosyl-L-homocysteine. S-Adenosyl-L-methionine + DNA cytosine <=> S-Adenosyl-L-homocysteine + 5-Methylcytosine in DNA (R04858, EC 2.1.1.37). Catalysed by DNA (cytosine-5)-methyltransferase 1: scrFIBM (SMB_G1242), bsp6IM (SMB_G1526).
* Sulfate <=> Adenylyl sulfate. ATP + Sulfate <=> Diphosphate + Adenylyl sulfate (R00529, EC 2.7.7.4). Catalysed by sulfate adenylyltransferase subunit 1: cysNC (SMB_G0111); sulfate adenylyltransferase subunit 2: cysD (SMB_G0110).
* Adenylyl sulfate <=> 3'-Phosphoadenylyl sulfate. ATP + Adenylyl sulfate <=> ADP + 3'-Phosphoadenylyl sulfate (R00509, EC 2.7.1.25). Catalysed by adenylylsulfate kinase: cysC (SMB_G0104).
* Sulfite <=> Hydrogen sulfide. Hydrogen sulfide + 3 NADP+ + 3 H2O <=> Sulfite + 3 NADPH + 3 H+ (R00858, EC 1.8.1.2). Catalysed by anaerobic sulfite reductase subunit C: asrC (SMB_G1540); anaerobic sulfite reductase subunit A: asrA (SMB_G1538); anaerobic sulfite reductase subunit B: asrB (SMB_G1539).
* Adenylyl sulfate <=> Sulfite. AMP + Sulfite + FAD <=> Adenylyl sulfate + FADH2 (R08553, EC 1.8.99.2). Catalysed by adenylylsulfate reductase, subunit A: frdA (SMB_G0105); adenylylsulfate reductase, subunit B: SMB_G0106.
* 1-Acyl-sn-glycerol 3-phosphate <=> Phosphatidate. Phosphatidate + CoA <=> 1-Acyl-sn-glycerol 3-phosphate + Acyl-CoA (R02241, EC 2.3.1.51). Catalysed by 1-acyl-sn-glycerol-3-phosphate acyltransferase: SMB_G0702, plsC (SMB_G0982).
* (S)-1-Pyrroline-5-carboxylate <=> L-Proline. L-Proline + NAD+ <=> (S)-1-Pyrroline-5-carboxylate + NADH + H+ (R01248, EC 1.5.1.2). Catalysed by pyrroline-5-carboxylate reductase: proC.
* dTDP-4-amino-4,6-dideoxy-D-glucose <=> dTDP-4-acetamido-4,6-dideoxy-D-glucose. Acetyl-CoA + dTDP-4-amino-4,6-dideoxy-D-glucose <=> CoA + dTDP-4-acetamido-4,6-dideoxy-D-glucose (R10174, EC 2.3.1.209). Catalysed by dTDP-4-amino-4,6-dideoxy-D-glucose acyltransferase: SMB_G2377.
* 3-Phospho-D-glycerate <=> 3-Phosphonooxypyruvate. 3-Phospho-D-glycerate + NAD+ <=> 3-Phosphonooxypyruvate + NADH + H+ (R01513, EC 1.1.1.95). Catalysed by D-3-phosphoglycerate dehydrogenase / 2-oxoglutarate reductase: serA (SMB_G0015).
* 4-Aminobutanoate <=> Succinate semialdehyde. 4-Aminobutanoate + 2-Oxoglutarate <=> Succinate semialdehyde + L-Glutamate (R01648, EC 2.6.1.19). Catalysed by 4-aminobutyrate aminotransferase / (S)-3-amino-2-methylpropionate transaminase / 5-aminovalerate transaminase: gabT.
* alpha-D-Glucose 6-phosphate <=> D-Glucose 1-phosphate. D-Glucose 1-phosphate <=> alpha-D-Glucose 6-phosphate (R00959, EC 5.4.2.2). Catalysed by phosphoglucomutase: SMB_G2371.
* Pectin <=> Pectate. Pectin + n H2O <=> n Methanol + Pectate (R02362, EC 3.1.1.11). Catalysed by pectinesterase: SMB_G3410.
* L-Arogenate <=> L-Phenylalanine. L-Arogenate <=> L-Phenylalanine + H2O + CO2 (R00691, EC 4.2.1.51). Catalysed by prephenate dehydratase: pheA.
* N-Acetyl-D-glucosamine <=> N-Acetyl-D-glucosamine 6-phosphate. ATP + N-Acetyl-D-glucosamine <=> ADP + N-Acetyl-D-glucosamine 6-phosphate (R01201, EC 2.7.1.59). Catalysed by N-acetylmuramate/N-acetylglucosamine kinase: SMB_G0188.
* Nitrite <=> Ammonia. Ammonia + 2 H2O + 6 Oxidized ferredoxin <=> Nitrite + 6 Reduced ferredoxin + 6 H+ (R00790, EC 1.7.7.1). Catalysed by ferredoxin-nitrite reductase: sir1 (SMB_G0095).
* UDP-N-acetyl-alpha-D-glucosamine <=> UDP-N-acetyl-D-mannosamine (R00420, EC 5.1.3.14). Catalysed by UDP-N-acetylglucosamine 2-epimerase (non-hydrolysing): SMB_G2910, wecB (SMB_G3100).
* UDP-alpha-D-galactose <=> UDP-alpha-D-galactofuranose (R00505, EC 5.4.99.9). Catalysed by UDP-galactopyranose mutase: SMB_G2202.
* D-Ribose 5-phosphate <=> 5-Phospho-alpha-D-ribose 1-diphosphate. ATP + D-Ribose 5-phosphate <=> AMP + 5-Phospho-alpha-D-ribose 1-diphosphate (R01049, EC 2.7.6.1). Catalysed by ribose-phosphate pyrophosphokinase: SMB_G0835, prs (SMB_G3258).
* D-Ribose 5-phosphate + D-Glyceraldehyde 3-phosphate + L-Glutamine <=> Pyridoxal phosphate. D-Ribose 5-phosphate + D-Glyceraldehyde 3-phosphate + L-Glutamine <=> Pyridoxal phosphate + L-Glutamate + 3 H2O + Orthophosphate (R10089, EC 4.3.3.6). Catalysed by pyridoxal 5'-phosphate synthase pdxS subunit: SMB_G0608; pyridoxal 5'-phosphate synthase pdxT subunit: pdxT (SMB_G0609).
* Malonyl-[acyl-carrier protein] + Hexadecanoyl-[acp] <=> 3-Oxostearoyl-[acp]. Hexadecanoyl-[acp] + Malonyl-[acyl-carrier protein] <=> 3-Oxostearoyl-[acp] + Acyl-carrier protein + CO2 (R07762, EC 2.3.1.179). Catalysed by 3-oxoacyl-[acyl-carrier-protein] synthase II: fabF, SMB_G3614, abf.
* 3-Oxostearoyl-[acp] <=> (3R)-3-Hydroxyoctadecanoyl-[acyl-carrier protein]. 3-Oxostearoyl-[acp] + NADPH + H+ <=> (3R)-3-Hydroxyoctadecanoyl-[acyl-carrier protein] + NADP+ (R07763, EC 1.1.1.100). Catalysed by 3-oxoacyl-[acyl-carrier protein] reductase: fabG, SMB_G3500.
* (3R)-3-Hydroxyoctadecanoyl-[acyl-carrier protein] <=> (2E)-Octadecenoyl-[acp]. (3R)-3-Hydroxyoctadecanoyl-[acyl-carrier protein] <=> (2E)-Octadecenoyl-[acp] + H2O (R07764, EC 2.3.1.-, 4.2.1.-). Catalysed by 3-hydroxyacyl-[acyl-carrier-protein] dehydratase: fabZ.
* (2E)-Octadecenoyl-[acp] <=> Octadecanoyl-[acyl-carrier protein]. (2E)-Octadecenoyl-[acp] + NADH + H+ <=> Octadecanoyl-[acyl-carrier protein] + NAD+ (R07765, EC 1.3.1.9). Catalysed by enoyl-[acyl-carrier protein] reductase II: SMB_G3617.
* Retinol <=> Retinal. Retinol + NAD+ <=> Retinal + NADH + H+ (R02124, EC 1.1.1.1). Catalysed by S-(hydroxymethyl)glutathione dehydrogenase / alcohol dehydrogenase: adhB (SMB_G3412).
* CoA <=> Acyl-carrier protein. CoA + Apo-[acyl-carrier protein] <=> Adenosine 3',5'-bisphosphate + Acyl-carrier protein (R01625, EC 2.7.8.7, 2.7.8.-). Catalysed by holo-[acyl-carrier protein] synthase: acpS (SMB_G0499); 4'-phosphopantetheinyl transferase: sfp (SMB_G1352), SMB_G2038.
* Butanoyl-CoA <=> Acetoacetyl-CoA. Butanoyl-CoA + Acetoacetate <=> Butanoic acid + Acetoacetyl-CoA (R01365, EC 2.8.3.9). Catalysed by acetate CoA/acetoacetate CoA-transferase alpha subunit: ctfa (SMB_P161); acetate CoA/acetoacetate CoA-transferase beta subunit: ctfb (SMB_P162).
* Acetoacetyl-CoA <=> Acetoacetate. Acetoacetyl-CoA + Acetate <=> Acetoacetate + Acetyl-CoA (R01359, EC 2.8.3.8). Catalysed by acetate CoA/acetoacetate CoA-transferase alpha subunit: ctfa; acetate CoA/acetoacetate CoA-transferase beta subunit: ctfb.
* Acetoacetyl-CoA <=> (S)-3-Hydroxybutanoyl-CoA. (S)-3-Hydroxybutanoyl-CoA + NADP+ <=> Acetoacetyl-CoA + NADPH + H+ (R01976, EC 1.1.1.157). Catalysed by 3-hydroxybutyryl-CoA dehydrogenase: hbd.
* Crotonoyl-CoA <=> Butanoyl-CoA. Butanoyl-CoA + NAD+ <=> Crotonoyl-CoA + NADH + H+ (R01171, EC 1.3.1.44). Catalysed by enoyl-[acyl-carrier protein] reductase / trans-2-enoyl-CoA reductase (NAD+): SMB_G0472.
* 3-Oxopropanoate <=> beta-Alanine. beta-Alanine + 2-Oxoglutarate <=> 3-Oxopropanoate + L-Glutamate (R00908, EC 2.6.1.19). Catalysed by 4-aminobutyrate aminotransferase / (S)-3-amino-2-methylpropionate transaminase / 5-aminovalerate transaminase: gabT.
* Propanoyl-CoA <=> Propanoyl phosphate. Propanoyl-CoA + Orthophosphate <=> Propanoyl phosphate + CoA (R00921, EC 2.3.1.8). Catalysed by phosphate acetyltransferase: pta.
* Fumarate <=> L-Aspartate. L-Aspartate <=> Fumarate + Ammonia (R00490, EC 4.3.1.1). Catalysed by aspartate ammonia-lyase: ansB (SMB_G0279), ansB (SMB_G1677).
* L-Glutamate <=> L-Glutamine. L-Glutamine + H2O <=> L-Glutamate + Ammonia (R00256, EC 6.3.5.5). Catalysed by carbamoyl-phosphate synthase large subunit: SMB_G2222, carB; carbamoyl-phosphate synthase small subunit: carA.
* L-Glutamate <=> D-Glutamate (R00260, EC 5.1.1.3). Catalysed by glutamate racemase: murI (SMB_G3286).
* 2-Oxoglutarate <=> L-Glutamate. 2 L-Glutamate + NADP+ <=> L-Glutamine + 2-Oxoglutarate + NADPH + H+ (R00114, EC 1.4.1.13). Catalysed by glutamate synthase (NADPH) large chain: gltB; glutamate synthase (NADPH) small chain: SMB_G0780, SMB_G1699.
* (4R)-4-Hydroxy-2-oxoglutarate <=> L-erythro-4-Hydroxyglutamate. L-erythro-4-Hydroxyglutamate + 2-Oxoglutarate <=> (4R)-4-Hydroxy-2-oxoglutarate + L-Glutamate (R05052, EC 2.6.1.1). Catalysed by aspartate aminotransferase: yfbQ, aspB; aspartate aminotransferase: yhdR.
* (4R)-4-Hydroxy-2-oxoglutarate <=> L-erythro-4-Hydroxyglutamate. D-Aspartate + (4R)-4-Hydroxy-2-oxoglutarate <=> Oxaloacetate + L-erythro-4-Hydroxyglutamate (R05053, EC 2.6.1.21). Catalysed by D-alanine transaminase: SMB_G0808.
* Pyridoxine <=> Pyridoxine phosphate. ATP + Pyridoxine <=> ADP + Pyridoxine phosphate (R01909, EC 2.7.1.35). Catalysed by pyridoxine kinase: pdxK (SMB_G1647).
* Glycine <=> L-Threonine. L-Threonine <=> Glycine + Acetaldehyde (R00751, EC 4.1.2.48). Catalysed by threonine aldolase: SMB_G3458.
* Ammonia <=> Hydroxylamine. Ammonia + NAD+ + H2O <=> Hydroxylamine + NADH + H+ (R00143, EC 1.7.99.1). Catalysed by hydroxylamine reductase: hcp1 (SMB_G2785), hcp2 (SMB_G3466).
* (S)-Lactate <=> (R)-Lactate (R01450, EC 5.1.2.1). Catalysed by lactate racemase: SMB_G0785.
* Acetyl phosphate <=> Acetate. Acetyl phosphate + H2O <=> Acetate + Orthophosphate (R00317, EC 3.6.1.7). Catalysed by acylphosphatase: SMB_G2866.
* Pyruvate <=> Acetyl-CoA. Acetyl-CoA + Formate <=> CoA + Pyruvate (R00212, EC 2.3.1.54). Catalysed by formate C-acetyltransferase: pflB (SMB_G0997).
* Pyruvate <=> (S)-Lactate. (S)-Lactate + NAD+ <=> Pyruvate + NADH + H+ (R00703, EC 1.1.1.27). Catalysed by L-lactate dehydrogenase: ldh1 (SMB_G0272), ldh2 (SMB_G3593).
* Pyruvate <=> L-Cysteine. L-Cysteine + H2O <=> Hydrogen sulfide + Pyruvate + Ammonia (R00782, EC 4.4.1.13). Catalysed by cysteine-S-conjugate beta-lyase: metC, mccB; cysteine-S-conjugate beta-lyase: patB.
* L-Cystine <=> Thiocysteine. L-Cystine + H2O <=> Pyruvate + Ammonia + Thiocysteine (R02408, EC 4.4.1.13). Catalysed by cysteine-S-conjugate beta-lyase: metC, mccB; cysteine-S-conjugate beta-lyase: patB.
* L-Cysteate <=> 3-Sulfopyruvate. L-Cysteate + 2-Oxoglutarate <=> 3-Sulfopyruvate + L-Glutamate (R02433, EC 2.6.1.1). Catalysed by aspartate aminotransferase: yfbQ, aspB; aspartate aminotransferase: yhdR.
* Pyruvate <=> D-Alanine. D-Alanine + 2-Oxoglutarate <=> Pyruvate + D-Glutamate (R01148, EC 2.6.1.21). Catalysed by D-alanine transaminase: SMB_G0808.
* D-Alanine <=> D-Alanyl-D-alanine. ATP + 2 D-Alanine <=> ADP + Orthophosphate + D-Alanyl-D-alanine (R01150, EC 6.3.2.4). Catalysed by D-alanine-D-alanine ligase: ddl (SMB_G2931).
* Pyruvate <=> D-Alanine. D-Amino acid + Pyruvate <=> 2-Oxo acid + D-Alanine (R01344, EC 2.6.1.21). Catalysed by D-alanine transaminase: SMB_G0808.
* 3-Sulfinylpyruvate <=> 3-Sulfino-L-alanine. 3-Sulfino-L-alanine + 2-Oxoglutarate <=> 3-Sulfinylpyruvate + L-Glutamate (R02619, EC 2.6.1.1). Catalysed by aspartate aminotransferase: yfbQ, aspB; aspartate aminotransferase: yhdR.
* L-Cysteine + [Enzyme]-cysteine <=> [Enzyme]-S-sulfanylcysteine. [Enzyme]-cysteine + L-Cysteine <=> [Enzyme]-S-sulfanylcysteine + L-Alanine (R07460, EC 2.8.1.7). Catalysed by cysteine desulfurase: SMB_G2267, nifS (SMB_G3008).
* Pyruvate <=> (R)-Lactate. (R)-Lactate + 2 NAD+ + 2 Reduced ferredoxin <=> Pyruvate + 2 NADH + 2 Oxidized ferredoxin (R13049, EC 1.1.1.436). Catalysed by lactate dehydrogenase (NAD+,ferredoxin) subunit LctD: glcD (SMB_G2577); lactate dehydrogenase (NAD+,ferredoxin) subunit LctC: SMB_G2578; lactate dehydrogenase (NAD+,ferredoxin) subunit LctB: etfB (SMB_G2579).
* Pyruvate <=> (S)-Lactate. (S)-Lactate + 2 NAD+ + 2 Reduced ferredoxin <=> Pyruvate + 2 NADH + 2 Oxidized ferredoxin (R13050, EC 1.1.1.436). Catalysed by lactate dehydrogenase (NAD+,ferredoxin) subunit LctD: glcD; lactate dehydrogenase (NAD+,ferredoxin) subunit LctC: SMB_G2578; lactate dehydrogenase (NAD+,ferredoxin) subunit LctB: etfB.
* Mercaptopyruvate <=> L-Cysteine. L-Cysteine + 2-Oxoglutarate <=> Mercaptopyruvate + Glutamate (R00896, EC 2.6.1.1). Catalysed by aspartate aminotransferase: yfbQ, aspB; aspartate aminotransferase: yhdR.
* Methylglyoxal <=> Hydroxyacetone. Methylglyoxal + NADPH + H+ <=> Hydroxyacetone + NADP+ (R02528, EC 1.1.1.-). Catalysed by NADP-dependent alcohol dehydrogenase: yqhD (SMB_G3429).
* Phosphoenolpyruvate <=> Pyruvate. Nucleoside triphosphate + Pyruvate <=> NDP + Phosphoenolpyruvate (R02320, EC 2.7.1.40). Catalysed by pyruvate kinase: pykA, pyk.
* Oxaloacetate <=> L-Aspartate. L-Aspartate + H2O + Oxygen <=> Oxaloacetate + Ammonia + Hydrogen peroxide (R00357, EC 1.4.3.16). Catalysed by L-aspartate oxidase: nadB.
* L-Threonine <=> L-Threonine O-3-phosphate. L-Threonine + ATP <=> L-Threonine O-3-phosphate + ADP (R06531, EC 2.7.1.177). Catalysed by L-threonine kinase: SMB_G1394.
* L-Threonine O-3-phosphate <=> D-1-Aminopropan-2-ol O-phosphate. L-Threonine O-3-phosphate <=> D-1-Aminopropan-2-ol O-phosphate + CO2 (R06530, EC 4.1.1.81). Catalysed by threonine-phosphate decarboxylase: hisC (SMB_G1392).
* Glyoxylate <=> Glycolate. Glycolate + NAD+ <=> Glyoxylate + NADH + H+ (R00717, EC 1.1.1.29). Catalysed by glycerate dehydrogenase: SMB_G2981.
